One subsystem of KBase model GCF_000317935.1, a genome-scale metabolic model of Bordetella parapertussis Bpp5: 25 reactions and 34 genes.
The model file names no subsystems; reactions are grouped by the subsystem or pathway that their identifiers have in BiGG, VMH, KEGG or MetaCyc, so a group may be only a fragment of its pathway.

1. ATP:L-aspartate 4-phosphotransferase, EC 2.7.2.4
   ATP + L-Aspartate <-> ADP + 4-Phospho-L-aspartate  (cytosol)
   Genes: BN117_1442
   KEGG R00480

2. L-Aspartate-4-semialdehyde:NADP+ oxidoreductase (phosphorylating), EC 1.2.1.11
   NADPH + H+ + 4-Phospho-L-aspartate -> NADP + Phosphate + L-Aspartate4-semialdehyde  (cytosol)
   Genes: BN117_2013
   KEGG R02291

3. L-Homoserine:NAD+ oxidoreductase, EC 1.1.1.3
   NAD + L-Homoserine <-> NADH + H+ + L-Aspartate4-semialdehyde  (cytosol)
   Genes: BN117_0427 and BN117_1804
   KEGG R01773

4. L-Homoserine:NADP+ oxidoreductase, EC 1.1.1.3
   NADP + L-Homoserine <-> NADPH + H+ + L-Aspartate4-semialdehyde  (cytosol)
   Genes: BN117_0427 and BN117_1804
   KEGG R01775

5. ATP:(R)-glycerate 3-phosphotransferase, EC 2.7.1.31
   ATP + Glycerate <-> ADP + H+ + 3-Phosphoglycerate  (cytosol)
   Genes: BN117_1013
   KEGG R01514

6. 3-Phospho-D-glycerate:NAD+ 2-oxidoreductase, EC 1.1.1.95
   NAD + 3-Phosphoglycerate <-> NADH + H+ + 3-Phosphonooxypyruvate  (cytosol)
   Genes: BN117_1872 and BN117_0420 and BN117_4219 and BN117_4075
   KEGG R01513

7. 3-Phosphoserine:2-oxoglutarate aminotransferase, EC 2.6.1.52
   2-Oxoglutarate + phosphoserine <-> L-Glutamate + 3-Phosphonooxypyruvate  (cytosol)
   Genes: BN117_1653
   KEGG R04173

8. Sarcosine:oxygen oxidoreductase (demethylating), EC 1.5.3.1
   H2O + O2 + Sarcosine -> H2O2 + Glycine + Formaldehyde  (cytosol)
   Genes: BN117_1160 and BN117_1162
   KEGG R00610

9. 5,10-Methylenetetrahydrofolate:glycine hydroxymethyltransferase, EC 2.1.2.1
   H2O + Glycine + 5-10-Methylenetetrahydrofolate <-> L-Serine + Tetrahydrofolate  (cytosol)
   Genes: BN117_3949
   KEGG R00945

10. L-serine ammonia-lyase, EC 4.2.1.13, 4.3.1.17, 4.3.1.19
   L-Serine -> NH3 + Pyruvate  (cytosol)
   Genes: BN117_2988
   KEGG R00220

11. L-serine hydro-lyase [adding 1-C-(indol-3-yl)glycerol 3-phosphate; L-tryptophan and glyceraldehyde-3-phosphate-forming], EC 4.2.1.20
   L-Serine + Indoleglycerol phosphate -> H2O + L-Tryptophan + Glyceraldehyde3-phosphate  (cytosol)
   Genes: BN117_3287 and BN117_3286
   KEGG R02722

12. S-aminomethyldihydrolipoylprotein:(6S)-tetrahydrofolate aminomethyltransferase (ammonia-forming), EC 2.1.2.10
   Tetrahydrofolate + S-Aminomethyldihydrolipoylprotein -> NH3 + 5-10-Methylenetetrahydrofolate + Dihydrolipolprotein  (cytosol)
   Genes: BN117_0800 and BN117_0801
   KEGG R04125

13. dihydrolipoylprotein:NAD+ oxidoreductase, EC 1.8.1.4
   NAD + Dihydrolipolprotein <-> NADH + H+ + Lipoylprotein  (cytosol)
   Genes: BN117_2745 or (BN117_0801 and BN117_0802) or BN117_0801
   KEGG R03815

14. glycine:lipoylprotein oxidoreductase (decarboxylating and acceptor-aminomethylating), EC 1.4.4.2
   Glycine + H+ + Lipoylprotein -> CO2 + S-Aminomethyldihydrolipoylprotein  (cytosol)
   Genes: BN117_0802
   KEGG R03425

15. glycine:oxygen oxidoreductase (deaminating), EC 1.4.3.19, 1.4.3.2, 1.4.3.3
   H2O + O2 + Glycine -> NH3 + H2O2 + Glyoxalate  (cytosol)
   Genes: BN117_2824
   KEGG R00366

16. L-threonine acetaldehyde-lyase (glycine-forming), EC 4.1.2.5
   L-Threonine <-> Glycine + Acetaldehyde  (cytosol)
   Genes: BN117_3236
   KEGG R00751

17. D-Glycerate:NADP+ 2-oxidoreductase, EC 1.1.1.79, 1.1.1.81
   NADP + Glycerate <-> NADPH + H+ + Hydroxypyruvate  (cytosol)
   Genes: BN117_1286
   KEGG R01392

18. D-Glycerate:NAD+ 2-oxidoreductase, EC 1.1.1.26, 1.1.1.29, 1.1.1.81
   NAD + Glycerate <-> NADH + H+ + Hydroxypyruvate  (cytosol)
   Genes: BN117_1286
   KEGG R01388

19. ATP:L-homoserine O-phosphotransferase, EC 2.7.1.39
   ATP + L-Homoserine <-> ADP + H+ + O-Phospho-L-homoserine  (cytosol)
   Genes: BN117_1982
   KEGG R01771

20. O-phospho-L-homoserine phosphate-lyase (adding water;L-threonine-forming), EC 4.2.3.1, 4.2.99.2
   H2O + O-Phospho-L-homoserine -> Phosphate + L-Threonine  (cytosol)
   Genes: BN117_1805 and BN117_3255
   KEGG R01466

21. L-threonine ammonia-lyase (2-oxobutanoate-forming), EC 4.3.1.19
   L-Threonine -> NH3 + 2-Oxobutyrate  (cytosol)
   Genes: (BN117_3392 and BN117_3555) or (BN117_3600 and BN117_4090)
   KEGG R00996

22. O-phospho-L-serine phosphohydrolase, EC 3.1.3.3
   H2O + phosphoserine -> Phosphate + L-Serine  (cytosol)
   Genes: BN117_3332 and BN117_1038
   KEGG R00582

23. choline dehydrogenase, EC 1.1.1.1
   NAD + Choline <-> NADH + H+ + Betaine aldehyde  (cytosol)
   Genes: BN117_0110
   KEGG R08557

24. p-cumic alcohol:NAD+ oxidoreductase, EC 1.2.1.8
   H2O + NAD + Betaine aldehyde -> NADH + 2 H+ + BET  (cytosol)
   Genes: BN117_4243
   KEGG R02565

25. p-Cumic alcohol:NADP+ oxidoreductase, EC 1.2.1.8
   H2O + NADP + Betaine aldehyde -> NADPH + 2 H+ + BET  (cytosol)
   Genes: BN117_4243
   KEGG R02566

Genes: BN117_4243, BN117_2988, BN117_2745, BN117_0801, BN117_0802, BN117_1442, BN117_1013, BN117_3949, BN117_2824, BN117_1160, BN117_1162, BN117_0427, BN117_1804, BN117_2013, BN117_3392, BN117_3555, BN117_3600, BN117_4090, BN117_1286, BN117_1982, BN117_3332, BN117_1038, BN117_1805, BN117_3255, BN117_1872, BN117_0420, BN117_4219, BN117_4075, BN117_0800, BN117_3236, BN117_0110, BN117_3287, BN117_3286, BN117_1653

Subsystem: Glycine, serine and threonine metabolism